Glycerolipid metabolism in Acinetobacter baumannii strain 470.3353
Subsystem of iCN718 strain model 470.3353, a genome-scale metabolic model of Acinetobacter baumannii strain 470.3353. It holds 7 reactions and 10 genes.

reaction | equation | compartment | EC | gene rule | PMID
D-Glyceraldehyde dehydrogenase | D-Glyceraldehyde + H2O + NAD+ <=> (R)-Glycerate + 2 H+ + NADH | cytosol | 1.2.1.3 | ABAYE1028 or ABAYE1460 or ABAYE2333 or ABAYE2837 | -
Glycerate kinase | ATP C10H12N5O13P3 + (R)-Glycerate <=> 3-Phospho-D-glycerate + ADP C10H12N5O10P2 + H+ | cytosol | 2.7.1.31 | ABAYE0849 | -
Glycerol kinase | ATP C10H12N5O13P3 + Glycerol => ADP C10H12N5O10P2 + Glycerol 3-phosphate + H+ | cytosol | 2.7.1.30 | ABAYE0816 | -
G3PA | Acetyl-CoA + Glycerol 3-phosphate => 1-acyl-sn-glycerol 3-phosphate + CoA | cytosol | - | ABAYE0397 | -
TRILIP | Triacylglycerol => 1,2-Diacyl-sn-glycerol (dihexadecanoyl, n-C16:0) + 0.041 Beta hydroxy dodecanoic acid + 0.015 Decanoic acid + 0.048 Dodecanoic acid + 0.017 Heptadecanoic acid + 0.016 Heptadecenoic acid + 0.281 Hexadecanoic acid + 0.192 Hexadecenoic acid + 0.008 Octadecanoic acid + 0.375 Octadecenoic acid + 0.003 Pentadecanoic acid + 0.003 Tetradecanoic acid | cytosol | - | ABAYE0325 or ABAYE2810 | -
DILIP | 1,2-Diacyl-sn-glycerol (dihexadecanoyl, n-C16:0) => Acylglycerol + 0.041 Beta hydroxy dodecanoic acid + 0.015 Decanoic acid + 0.048 Dodecanoic acid + 0.017 Heptadecanoic acid + 0.016 Heptadecenoic acid + 0.281 Hexadecanoic acid + 0.192 Hexadecenoic acid + 0.008 Octadecanoic acid + 0.375 Octadecenoic acid + 0.003 Pentadecanoic acid + 0.003 Tetradecanoic acid | cytosol | - | ABAYE0325 or ABAYE2810 | -
BIWLIP | CoA + Triacylglycerol => 1,2-Diacyl-sn-glycerol (dihexadecanoyl, n-C16:0) + 0.041 Beta hydroxy dodecanoic acid + 0.015 Decanoic acid + 0.048 Dodecanoic acid + 0.017 Heptadecanoic acid + 0.016 Heptadecenoic acid + 0.281 Hexadecanoic acid + 0.192 Hexadecenoic acid + 0.008 Octadecanoic acid + 0.375 Octadecenoic acid + 0.003 Pentadecanoic acid + 0.003 Tetradecanoic acid | cytosol | - | ABAYE0708 | -